# Nitrogen cycle - Yersinia pseudotuberculosis YPIII (serotype O:3)
KEGG pathway ypy01310
Organism: Yersinia pseudotuberculosis YPIII (serotype O:3) (Prokaryotes > Bacteria > Enterobacteria > Yersinia)
Derived from the reference map by orthology, which does not show that the pathway is active here.
Class: Pathway map

This map is essentially the same as map00910 Nitrogen metabolism, but an emphasis here is how chemical compounds are transformed as a biogeochemical cycle and how different microorganisms are involved in specific transformation processes represented by KEGG module M numbers. They include: nitrogen fixation of converting atmospheric nitrogen to ammonia by diazotrophs, such as Rhizobium and Klebsiella, nitrification or oxidation of ammonia to nitrite and nitrate by denitrifying bacteria, such as Nitrosospira, denitrification or reduction of nitrate ultimately to molecular nitrogen by denitrifying bacteria, such as Pseudomonas, dissimilatory nitrate reduction from nitrate to ammonia by many bacteria including Enterobacteria, and annamox or anaerobic ammonium oxidation for conversion of nitrite and ammonium ion directly to molecular nitrogen by certain Planctomycetota. In the nitrogen cycle, eukaryotes are involved only in the energy-consuming assimilatory nitrate reduction. More details of organism groups responsible for each transformation step can be viewed from Taxonomy mapping.

Dissimilatory nitrate reduction, nitrate => ammonia (module M00530, complete in this genome)
1. Nitrate => Nitrite. Nitrite + Acceptor + H2O <=> Nitrate + Reduced acceptor (R00798, EC 1.7.99.-). Catalysed by nitrate reductase (cytochrome): YPK_1387; nitrate reductase (cytochrome), electron transfer subunit: YPK_1388. Alternatively: 2 Ferrocytochrome + Nitrate <=> 2 Ferricytochrome + Nitrite + H2O (R03071, EC 1.9.6.1). Catalysed by nitrate reductase (cytochrome): YPK_1387.
2. Nitrite => Ammonia. Ammonia + 3 NAD+ + 2 H2O <=> Nitrite + 3 NADH + 3 H+ (R00787, EC 1.7.1.15). Catalysed by nitrite reductase (NADH) large subunit: YPK_0235; nitrite reductase (NADH) small subunit: YPK_0234.

Modules complete in this genome
* Dissimilatory nitrate reduction, nitrate => ammonia (M00530)
